Pathway: Peptidoglycan biosynthesis - Staphylococcus aureus subsp. aureus USA300_FPR3757 (CA-MRSA)
KEGG pathway saa00550
Organism: Staphylococcus aureus subsp. aureus USA300_FPR3757 (CA-MRSA) (Prokaryotes > Bacteria > Bacilli > Staphylococcus)
Genes are placed on KEGG's reference pathway by orthology. The organism may not use every step.
Class: Metabolism > Glycan biosynthesis and metabolism

Peptidoglycan is a macromolecule made of long aminosugar strands cross-linked by short peptides. It forms the cell wall in bacteria surrounding the cytoplasmic membrane. The glycan strands are typically comprised of repeating N-acetylglucosamine (GlcNAc) and N-acetylmuramic acid (MurNAc) disaccharides. Each MurNAc is linked to a peptide of three to five amino acid residues. Disaccharide subunits are first assembled on the cytoplasmic side of the bacterial membrane on a polyisoprenoid anchor (lipid I and II). Polymerization of disaccharide subunits by transglycosylases and cross-linking of glycan strands by transpeptidases occur on the other side of the membrane. Bacterial cell wall biosynthesis inhibitors form a major class of antibiotics.

Reactions
UDP-N-acetyl-alpha-D-glucosamine => UDP-N-acetyl-3-(1-carboxyvinyl)-D-glucosamine. Phosphoenolpyruvate + UDP-N-acetyl-alpha-D-glucosamine <=> UDP-N-acetyl-3-(1-carboxyvinyl)-D-glucosamine + Orthophosphate (R00660, EC 2.5.1.7). Catalysed by UDP-N-acetylglucosamine 1-carboxyvinyltransferase: murA (SAUSA300_2055), murA (SAUSA300_2078).
UDP-N-acetyl-3-(1-carboxyvinyl)-D-glucosamine => UDP-N-acetylmuramate. UDP-N-acetylmuramate + NAD+ <=> UDP-N-acetyl-3-(1-carboxyvinyl)-D-glucosamine + NADH + H+ (R03191, EC 1.3.1.98). Catalysed by UDP-N-acetylmuramate dehydrogenase: murB (SAUSA300_0722).
UDP-N-acetylmuramate => UDP-N-acetylmuramoyl-L-alanine. ATP + UDP-N-acetylmuramate + L-Alanine <=> ADP + Orthophosphate + UDP-N-acetylmuramoyl-L-alanine (R03193, EC 6.3.2.8). Catalysed by UDP-N-acetylmuramate--alanine ligase: murC (SAUSA300_1686).
UDP-N-acetylmuramoyl-L-alanine => UDP-N-acetylmuramoyl-L-alanyl-D-glutamate. ATP + UDP-N-acetylmuramoyl-L-alanine + D-Glutamate <=> ADP + Orthophosphate + UDP-N-acetylmuramoyl-L-alanyl-D-glutamate (R02783, EC 6.3.2.9). Catalysed by UDP-N-acetylmuramoylalanine--D-glutamate ligase: murD (SAUSA300_1077).
UDP-N-acetylmuramoyl-L-alanyl-D-glutamate => UDP-N-acetylmuramoyl-L-alanyl-gamma-D-glutamyl-L-lysine. ATP + UDP-N-acetylmuramoyl-L-alanyl-D-glutamate + L-Lysine <=> ADP + Orthophosphate + UDP-N-acetylmuramoyl-L-alanyl-gamma-D-glutamyl-L-lysine (R02786, EC 6.3.2.7). Catalysed by UDP-N-acetylmuramoyl-L-alanyl-D-glutamate-L-lysine ligase: murE (SAUSA300_0919).
UDP-N-acetylmuramoyl-L-alanyl-gamma-D-glutamyl-L-lysine + D-Alanyl-D-alanine => UDPMurNAc(oyl-L-Ala-D-gamma-Glu-L-Lys-D-Ala-D-Ala). ATP + UDP-N-acetylmuramoyl-L-alanyl-gamma-D-glutamyl-L-lysine + D-Alanyl-D-alanine <=> ADP + Orthophosphate + UDPMurNAc(oyl-L-Ala-D-gamma-Glu-L-Lys-D-Ala-D-Ala) (R04573, EC 6.3.2.10). Catalysed by UDP-N-acetylmuramoyl-tripeptide--D-alanyl-D-alanine ligase: murF (SAUSA300_2038).
UDPMurNAc(oyl-L-Ala-D-gamma-Glu-L-Lys-D-Ala-D-Ala) + di-trans,poly-cis-Undecaprenyl phosphate => MurAc(oyl-L-Ala-D-gamma-Glu-L-Lys-D-Ala-D-Ala)-diphospho-undecaprenol. UDPMurNAc(oyl-L-Ala-D-gamma-Glu-L-Lys-D-Ala-D-Ala) + di-trans,poly-cis-Undecaprenyl phosphate <=> UMP + MurAc(oyl-L-Ala-D-gamma-Glu-L-Lys-D-Ala-D-Ala)-diphospho-undecaprenol (R05629, EC 2.7.8.13). Catalysed by phospho-N-acetylmuramoyl-pentapeptide-transferase: mraY (SAUSA300_1076).
MurAc(oyl-L-Ala-D-gamma-Glu-L-Lys-D-Ala-D-Ala)-diphospho-undecaprenol => Undecaprenyl-diphospho-N-acetylmuramoyl-(N-acetylglucosamine)-L-alanyl-gamma-D-glutamyl-L-lysyl-D-alanyl-D-alanine. MurAc(oyl-L-Ala-D-gamma-Glu-L-Lys-D-Ala-D-Ala)-diphospho-undecaprenol + UDP-N-acetyl-alpha-D-glucosamine <=> Undecaprenyl-diphospho-N-acetylmuramoyl-(N-acetylglucosamine)-L-alanyl-gamma-D-glutamyl-L-lysyl-D-alanyl-D-alanine + UDP (R05662, EC 2.4.1.227). Catalysed by UDP-N-acetylglucosamine--N-acetylmuramyl-(pentapeptide) pyrophosphoryl-undecaprenol N-acetylglucosamine transferase: murG (SAUSA300_1311).
Undecaprenyl-diphospho-N-acetylmuramoyl-(N-acetylglucosamine)-L-alanyl-gamma-D-glutamyl-L-lysyl-D-alanyl-D-alanine => Undecaprenyl-diphospho-N-acetylmuramoyl-(N-acetylglucosamine)-L-alanyl-D-isoglutaminyl-L-lysyl-D-alanyl-D-alanine. ATP + Undecaprenyl-diphospho-N-acetylmuramoyl-(N-acetylglucosamine)-L-alanyl-gamma-D-glutamyl-L-lysyl-D-alanyl-D-alanine + Ammonia <=> ADP + Orthophosphate + Undecaprenyl-diphospho-N-acetylmuramoyl-(N-acetylglucosamine)-L-alanyl-D-isoglutaminyl-L-lysyl-D-alanyl-D-alanine (R05030, EC 6.3.5.13). Catalysed by lipid II isoglutaminyl synthase (glutamine-hydrolysing): SAUSA300_1872; lipid II isoglutaminyl synthase (glutamine-hydrolysing): SAUSA300_1873.
Undecaprenyl-diphospho-N-acetylmuramoyl-(N-acetylglucosamine)-L-alanyl-D-isoglutaminyl-L-lysyl-D-alanyl-D-alanine => Undecaprenyl-diphospho-N-acetylmuramoyl-(N-acetylglucosamine)-L-alanyl-D-isoglutaminyl-L-lysyl-(glycyl)-D-alanyl-D-alanine. Glycyl-tRNA(Gly) + Undecaprenyl-diphospho-N-acetylmuramoyl-(N-acetylglucosamine)-L-alanyl-D-isoglutaminyl-L-lysyl-D-alanyl-D-alanine <=> tRNA(Gly) + Undecaprenyl-diphospho-N-acetylmuramoyl-(N-acetylglucosamine)-L-alanyl-D-isoglutaminyl-L-lysyl-(glycyl)-D-alanyl-D-alanine (R08776, EC 2.3.2.16). Catalysed by peptidoglycan pentaglycine glycine transferase (the first glycine): SAUSA300_2214.
Undecaprenyl-diphospho-N-acetylmuramoyl-(N-acetylglucosamine)-L-alanyl-D-isoglutaminyl-L-lysyl-(glycyl)-D-alanyl-D-alanine => Undecaprenyl-diphospho-N-acetylmuramoyl-(N-acetylglucosamine)-L-alanyl-D-isoglutaminyl-L-lysyl-(glycyl)3-D-alanyl-D-alanine. 2 Glycyl-tRNA(Gly) + Undecaprenyl-diphospho-N-acetylmuramoyl-(N-acetylglucosamine)-L-alanyl-D-isoglutaminyl-L-lysyl-(glycyl)-D-alanyl-D-alanine <=> 2 tRNA(Gly) + Undecaprenyl-diphospho-N-acetylmuramoyl-(N-acetylglucosamine)-L-alanyl-D-isoglutaminyl-L-lysyl-(glycyl)3-D-alanyl-D-alanine (R08777, EC 2.3.2.17). Catalysed by peptidoglycan pentaglycine glycine transferase (the second and third glycine): femA (SAUSA300_1269).
Undecaprenyl-diphospho-N-acetylmuramoyl-(N-acetylglucosamine)-L-alanyl-D-isoglutaminyl-L-lysyl-(glycyl)3-D-alanyl-D-alanine => Undecaprenyl-diphospho-N-acetylmuramoyl-(N-acetylglucosamine)-L-alanyl-D-isoglutaminyl-L-lysyl-(glycyl)5-D-alanyl-D-alanine. 2 Glycyl-tRNA(Gly) + Undecaprenyl-diphospho-N-acetylmuramoyl-(N-acetylglucosamine)-L-alanyl-D-isoglutaminyl-L-lysyl-(glycyl)3-D-alanyl-D-alanine <=> 2 tRNA(Gly) + Undecaprenyl-diphospho-N-acetylmuramoyl-(N-acetylglucosamine)-L-alanyl-D-isoglutaminyl-L-lysyl-(glycyl)5-D-alanyl-D-alanine (R08778, EC 2.3.2.18). Catalysed by peptidoglycan pentaglycine glycine transferase (the fourth and fifth glycine): femB (SAUSA300_1270).
UDP-N-acetylmuramoyl-L-alanyl-gamma-D-glutamyl-meso-2,6-diaminopimelate + D-Alanyl-D-alanine => UDP-N-acetylmuramoyl-L-alanyl-D-glutamyl-6-carboxy-L-lysyl-D-alanyl-D-alanine. ATP + UDP-N-acetylmuramoyl-L-alanyl-gamma-D-glutamyl-meso-2,6-diaminopimelate + D-Alanyl-D-alanine <=> ADP + Orthophosphate + UDP-N-acetylmuramoyl-L-alanyl-D-glutamyl-6-carboxy-L-lysyl-D-alanyl-D-alanine (R04617, EC 6.3.2.10). Catalysed by UDP-N-acetylmuramoyl-tripeptide--D-alanyl-D-alanine ligase: murF.
UDP-N-acetylmuramoyl-L-alanyl-D-glutamyl-6-carboxy-L-lysyl-D-alanyl-D-alanine + di-trans,poly-cis-Undecaprenyl phosphate => Undecaprenyl-diphospho-N-acetylmuramoyl-L-alanyl-D-glutamyl-meso-2,6-diaminopimeloyl-D-alanyl-D-alanine. UDP-N-acetylmuramoyl-L-alanyl-D-glutamyl-6-carboxy-L-lysyl-D-alanyl-D-alanine + di-trans,poly-cis-Undecaprenyl phosphate <=> UMP + Undecaprenyl-diphospho-N-acetylmuramoyl-L-alanyl-D-glutamyl-meso-2,6-diaminopimeloyl-D-alanyl-D-alanine (R05630, EC 2.7.8.13). Catalysed by phospho-N-acetylmuramoyl-pentapeptide-transferase: mraY.
Undecaprenyl-diphospho-N-acetylmuramoyl-L-alanyl-D-glutamyl-meso-2,6-diaminopimeloyl-D-alanyl-D-alanine => Undecaprenyl-diphospho-N-acetylmuramoyl-(N-acetylglucosamine)-L-alanyl-D-glutamyl-meso-2,6-diaminopimeloyl-D-alanyl-D-alanine. Undecaprenyl-diphospho-N-acetylmuramoyl-L-alanyl-D-glutamyl-meso-2,6-diaminopimeloyl-D-alanyl-D-alanine + UDP-N-acetyl-alpha-D-glucosamine <=> Undecaprenyl-diphospho-N-acetylmuramoyl-(N-acetylglucosamine)-L-alanyl-D-glutamyl-meso-2,6-diaminopimeloyl-D-alanyl-D-alanine + UDP (R05032, EC 2.4.1.227). Catalysed by UDP-N-acetylglucosamine--N-acetylmuramyl-(pentapeptide) pyrophosphoryl-undecaprenol N-acetylglucosamine transferase: murG.
UDP-N-acetyl-3-(1-carboxyvinyl)-D-glucosamine => UDP-N-acetylmuramate. UDP-N-acetylmuramate + NADP+ <=> UDP-N-acetyl-3-(1-carboxyvinyl)-D-glucosamine + NADPH + H+ (R03192, EC 1.3.1.98). Catalysed by UDP-N-acetylmuramate dehydrogenase: murB.
D-Alanine <=> D-Alanyl-D-alanine. ATP + 2 D-Alanine <=> ADP + Orthophosphate + D-Alanyl-D-alanine (R01150, EC 6.3.2.4). Catalysed by D-alanine-D-alanine ligase: ddl (SAUSA300_2039).
di-trans,poly-cis-Undecaprenol => di-trans,poly-cis-Undecaprenyl phosphate. ATP + di-trans,poly-cis-Undecaprenol <=> ADP + di-trans,poly-cis-Undecaprenyl phosphate (R05626, EC 2.7.1.66). Catalysed by undecaprenol kinase: dgkA (SAUSA300_1529).
trans,trans-Farnesyl diphosphate => di-trans,poly-cis-Undecaprenyl diphosphate. trans,trans-Farnesyl diphosphate + 8 Isopentenyl diphosphate <=> di-trans,poly-cis-Undecaprenyl diphosphate + 8 Diphosphate (R06447, EC 2.5.1.31). Catalysed by undecaprenyl diphosphate synthase: uppS (SAUSA300_1153).
di-trans,poly-cis-Undecaprenyl diphosphate => di-trans,poly-cis-Undecaprenyl phosphate. di-trans,poly-cis-Undecaprenyl diphosphate + H2O <=> di-trans,poly-cis-Undecaprenyl phosphate + Orthophosphate (R05627, EC 3.6.1.27). Catalysed by undecaprenyl-diphosphatase: SAUSA300_0669; undecaprenyl-diphosphatase: SAUSA300_1310.

Other genes on the map
pbp2 (SAUSA300_1341): penicillin binding protein 2 [K05366; EC 2.4.99.28, 3.4.16.4]
pbp4 (SAUSA300_0629): penicillin-binding protein 4 [K07258; EC 3.4.16.4]
sgtA (SAUSA300_1676): probable transglycosylase [K12551; EC 2.4.99.28]
sgtB (SAUSA300_1855): monofunctional glycosyltransferase [K04478; EC 2.4.99.28]
pbpA (SAUSA300_1075): penicillin-binding protein 1 [K12552; EC 3.4.-.-]
pbp3 (SAUSA300_1512): penicillin-binding protein 3 [K12553; EC 3.4.-.-]
mecA (SAUSA300_0032): penicillin-binding protein 2' [K02545; EC 3.4.16.4]
